One subsystem of PlantCoreMetabolism v1.3.0 (NAMlab/PlantEd), a genome-scale metabolic model of an organism or community that the file does not name: 54 reactions.

1. F16ALDOLASE-RXN:Fructose-bisphosphate aldolase, EC 4.1.2.13
   FRUCTOSE-16-DIPHOSPHATE <=> GAP + DIHYDROXY-ACETONE-PHOSPHATE  (plastid)

2. TRIOSEPISOMERIZATION-RXN:Triosephosphate isomerase, EC 5.3.1.1
   GAP <=> DIHYDROXY-ACETONE-PHOSPHATE  (plastid)

3. SEDOBISALDOL-RXN:NIL, EC 4.1.2.-
   ERYTHROSE-4P + DIHYDROXY-ACETONE-PHOSPHATE => D-SEDOHEPTULOSE-1-7-P2  (plastid)

4. SEDOHEPTULOSE-BISPHOSPHATASE-RXN:Sedoheptulose-bisphosphatase, EC 3.1.3.37
   H2O + D-SEDOHEPTULOSE-1-7-P2 => Pi + D-SEDOHEPTULOSE-7-P  (plastid)

5. 1TRANSKETO-RXN:Transketolase, EC 2.2.1.1
   GAP + D-SEDOHEPTULOSE-7-P <=> XYLULOSE-5-PHOSPHATE + RIBOSE_5P  (plastid)

6. RIB5PISOM-RXN:Ribose 5-phosphate epimerase, EC 5.3.1.6
   RIBOSE_5P <=> RIBULOSE-5P  (plastid)

7. RIBULP3EPIM-RXN:ribulose phosphate 3-epimerase, EC 5.1.3.1
   RIBULOSE-5P <=> XYLULOSE-5-PHOSPHATE  (plastid)

8. 2TRANSKETO-RXN:Transketolase, EC 2.2.1.1
   XYLULOSE-5-PHOSPHATE + ERYTHROSE-4P <=> FRUCTOSE-6P + GAP  (plastid)

9. PHOSPHORIBULOKINASE-RXN:Phosphoribulokinase, EC 2.7.1.19
   RIBULOSE-5P + ATP => D-RIBULOSE-15-P2 + 0.9 H+ + ADP  (plastid)

10. RIBULOSE-BISPHOSPHATE-CARBOXYLASE-RXN:Ribulose-bisphosphate carboxylase, EC 4.1.1.39
   CARBON-DIOXIDE + D-RIBULOSE-15-P2 + H2O => 2 H+ + 2 G3P  (plastid)

11. PHOSGLYPHOS-RXN:Phosphoglycerate kinase, EC 2.7.2.3
   0.1 H+ + G3P + ATP <=> DPG + ADP  (plastid)

12. 1.2.1.13-RXN:Glyceraldehyde-3-phosphate dehydrogenase (NADP+) (phosphorylating)
   H+ + DPG + NADPH => GAP + NADP + Pi  (plastid)

13. F16ALDOLASE-RXN:Fructose-bisphosphate aldolase, EC 4.1.2.13
   FRUCTOSE-16-DIPHOSPHATE <=> DIHYDROXY-ACETONE-PHOSPHATE + GAP  (cytoplasm)

14. TRIOSEPISOMERIZATION-RXN:Triosephosphate isomerase, EC 5.3.1.1
   GAP <=> DIHYDROXY-ACETONE-PHOSPHATE  (cytoplasm)

15. RIBULP3EPIM-RXN:ribulose phosphate 3-epimerase, EC 5.1.3.1
   RIBULOSE-5P <=> XYLULOSE-5-PHOSPHATE  (cytoplasm)

16. F16BDEPHOS-RXN:Fructose-bisphosphatase, EC 3.1.3.11
   0.3 H+ + FRUCTOSE-16-DIPHOSPHATE + H2O => FRUCTOSE-6P + Pi  (cytoplasm)

17. F16BDEPHOS-RXN:Fructose-bisphosphatase, EC 3.1.3.11
   FRUCTOSE-16-DIPHOSPHATE + H2O => Pi + FRUCTOSE-6P  (plastid)

18. PHOSGLYPHOS-RXN:Phosphoglycerate kinase, EC 2.7.2.3
   0.15 H+ + G3P + ATP <=> DPG + ADP  (cytoplasm)

19. F16ALDOLASE-RXN:Fructose-bisphosphate aldolase, EC 4.1.2.13
   FRUCTOSE-16-DIPHOSPHATE <=> GAP + DIHYDROXY-ACETONE-PHOSPHATE  (plastid)

20. TRIOSEPISOMERIZATION-RXN:Triosephosphate isomerase, EC 5.3.1.1
   GAP <=> DIHYDROXY-ACETONE-PHOSPHATE  (plastid)

21. SEDOBISALDOL-RXN:NIL, EC 4.1.2.-
   ERYTHROSE-4P + DIHYDROXY-ACETONE-PHOSPHATE => D-SEDOHEPTULOSE-1-7-P2  (plastid)

22. SEDOHEPTULOSE-BISPHOSPHATASE-RXN:Sedoheptulose-bisphosphatase, EC 3.1.3.37
   H2O + D-SEDOHEPTULOSE-1-7-P2 => Pi + D-SEDOHEPTULOSE-7-P  (plastid)

23. 1TRANSKETO-RXN:Transketolase, EC 2.2.1.1
   D-SEDOHEPTULOSE-7-P + GAP <=> XYLULOSE-5-PHOSPHATE + RIBOSE_5P  (plastid)

24. RIB5PISOM-RXN:Ribose 5-phosphate epimerase, EC 5.3.1.6
   RIBOSE_5P <=> RIBULOSE-5P  (plastid)

25. RIBULP3EPIM-RXN:ribulose phosphate 3-epimerase, EC 5.1.3.1
   RIBULOSE-5P <=> XYLULOSE-5-PHOSPHATE  (plastid)

26. 2TRANSKETO-RXN:Transketolase, EC 2.2.1.1
   XYLULOSE-5-PHOSPHATE + ERYTHROSE-4P <=> FRUCTOSE-6P + GAP  (plastid)

27. PHOSPHORIBULOKINASE-RXN:Phosphoribulokinase, EC 2.7.1.19
   RIBULOSE-5P + ATP => D-RIBULOSE-15-P2 + 0.9 H+ + ADP  (plastid)

28. RIBULOSE-BISPHOSPHATE-CARBOXYLASE-RXN:Ribulose-bisphosphate carboxylase, EC 4.1.1.39
   D-RIBULOSE-15-P2 + H2O + CARBON-DIOXIDE => 2 G3P + 2 H+  (plastid)

29. PHOSGLYPHOS-RXN:Phosphoglycerate kinase, EC 2.7.2.3
   0.1 H+ + G3P + ATP <=> DPG + ADP  (plastid)

30. 1.2.1.13-RXN:Glyceraldehyde-3-phosphate dehydrogenase (NADP+) (phosphorylating)
   DPG + H+ + NADPH => GAP + NADP + Pi  (plastid)

31. F16ALDOLASE-RXN:Fructose-bisphosphate aldolase, EC 4.1.2.13
   FRUCTOSE-16-DIPHOSPHATE <=> DIHYDROXY-ACETONE-PHOSPHATE + GAP  (cytoplasm)

32. TRIOSEPISOMERIZATION-RXN:Triosephosphate isomerase, EC 5.3.1.1
   GAP <=> DIHYDROXY-ACETONE-PHOSPHATE  (cytoplasm)

33. RIBULP3EPIM-RXN:ribulose phosphate 3-epimerase, EC 5.1.3.1
   RIBULOSE-5P <=> XYLULOSE-5-PHOSPHATE  (cytoplasm)

34. F16BDEPHOS-RXN:Fructose-bisphosphatase, EC 3.1.3.11
   0.3 H+ + FRUCTOSE-16-DIPHOSPHATE + H2O => FRUCTOSE-6P + Pi  (cytoplasm)

35. F16BDEPHOS-RXN:Fructose-bisphosphatase, EC 3.1.3.11
   FRUCTOSE-16-DIPHOSPHATE + H2O => FRUCTOSE-6P + Pi  (plastid)

36. PHOSGLYPHOS-RXN:Phosphoglycerate kinase, EC 2.7.2.3
   0.15 H+ + G3P + ATP <=> DPG + ADP  (cytoplasm)

37. F16ALDOLASE-RXN:Fructose-bisphosphate aldolase, EC 4.1.2.13
   FRUCTOSE-16-DIPHOSPHATE <=> GAP + DIHYDROXY-ACETONE-PHOSPHATE  (plastid)

38. TRIOSEPISOMERIZATION-RXN:Triosephosphate isomerase, EC 5.3.1.1
   GAP <=> DIHYDROXY-ACETONE-PHOSPHATE  (plastid)

39. SEDOBISALDOL-RXN:NIL, EC 4.1.2.-
   ERYTHROSE-4P + DIHYDROXY-ACETONE-PHOSPHATE => D-SEDOHEPTULOSE-1-7-P2  (plastid)

40. SEDOHEPTULOSE-BISPHOSPHATASE-RXN:Sedoheptulose-bisphosphatase, EC 3.1.3.37
   H2O + D-SEDOHEPTULOSE-1-7-P2 => Pi + D-SEDOHEPTULOSE-7-P  (plastid)

41. 1TRANSKETO-RXN:Transketolase, EC 2.2.1.1
   D-SEDOHEPTULOSE-7-P + GAP <=> XYLULOSE-5-PHOSPHATE + RIBOSE_5P  (plastid)

42. RIB5PISOM-RXN:Ribose 5-phosphate epimerase, EC 5.3.1.6
   RIBOSE_5P <=> RIBULOSE-5P  (plastid)

43. RIBULP3EPIM-RXN:ribulose phosphate 3-epimerase, EC 5.1.3.1
   RIBULOSE-5P <=> XYLULOSE-5-PHOSPHATE  (plastid)

44. 2TRANSKETO-RXN:Transketolase, EC 2.2.1.1
   XYLULOSE-5-PHOSPHATE + ERYTHROSE-4P <=> FRUCTOSE-6P + GAP  (plastid)

45. PHOSPHORIBULOKINASE-RXN:Phosphoribulokinase, EC 2.7.1.19
   RIBULOSE-5P + ATP => D-RIBULOSE-15-P2 + 0.9 H+ + ADP  (plastid)

46. RIBULOSE-BISPHOSPHATE-CARBOXYLASE-RXN:Ribulose-bisphosphate carboxylase, EC 4.1.1.39
   D-RIBULOSE-15-P2 + H2O + CARBON-DIOXIDE => 2 G3P + 2 H+  (plastid)

47. PHOSGLYPHOS-RXN:Phosphoglycerate kinase, EC 2.7.2.3
   0.1 H+ + G3P + ATP <=> DPG + ADP  (plastid)

48. 1.2.1.13-RXN:Glyceraldehyde-3-phosphate dehydrogenase (NADP+) (phosphorylating)
   DPG + H+ + NADPH => GAP + NADP + Pi  (plastid)

49. F16ALDOLASE-RXN:Fructose-bisphosphate aldolase, EC 4.1.2.13
   FRUCTOSE-16-DIPHOSPHATE <=> DIHYDROXY-ACETONE-PHOSPHATE + GAP  (cytoplasm)

50. TRIOSEPISOMERIZATION-RXN:Triosephosphate isomerase, EC 5.3.1.1
   GAP <=> DIHYDROXY-ACETONE-PHOSPHATE  (cytoplasm)

51. RIBULP3EPIM-RXN:ribulose phosphate 3-epimerase, EC 5.1.3.1
   RIBULOSE-5P <=> XYLULOSE-5-PHOSPHATE  (cytoplasm)

52. F16BDEPHOS-RXN:Fructose-bisphosphatase, EC 3.1.3.11
   0.3 H+ + FRUCTOSE-16-DIPHOSPHATE + H2O => FRUCTOSE-6P + Pi  (cytoplasm)

53. F16BDEPHOS-RXN:Fructose-bisphosphatase, EC 3.1.3.11
   FRUCTOSE-16-DIPHOSPHATE + H2O => FRUCTOSE-6P + Pi  (plastid)

54. PHOSGLYPHOS-RXN:Phosphoglycerate kinase, EC 2.7.2.3
   0.15 H+ + G3P + ATP <=> DPG + ADP  (cytoplasm)

Subsystem: Calvin-Benson-Basshamcycle